One subsystem of Path2Models BMID000000142516, a genome-scale metabolic model of Thermus thermophilus JL-18: 19 reactions and 18 genes.
The model assigns no subsystems; reactions are grouped by the KEGG pathway of their KEGG reaction, so a group may be only a fragment of its pathway. Arrows are two-way because the pipeline did not curate directions.

reaction | equation | compartment | EC | gene rule | PMID
D-fructose-1,6-bisphosphate D-glyceraldehyde-3-phosphate-lyase (glycerone-phosphate-forming) | D-fructofuranose 1,6-bisphosphate(4-) <-> D-glyceraldehyde 3-phosphate + glycerone phosphate | intracellular | 4.1.2.13 | TtJL18_0271 or TtJL18_1069 | -
2-dehydro-3-deoxy-D-gluconate-6-phosphate D-glyceraldehyde-3-phosphate-lyase | pyruvate + D-glyceraldehyde 3-phosphate <-> 2-dehydro-3-deoxy-6-phosphonato-D-gluconate(3-) | intracellular | 4.1.2.-, 4.1.2.14 | TtJL18_2245 | -
ATP:2-dehydro-3-deoxy-D-gluconate 6-phosphotransferase | H(+) + 2-dehydro-3-deoxy-6-phosphonato-D-gluconate(3-) + ADP <-> ATP + 2-dehydro-3-deoxy-D-gluconate | intracellular | 2.7.1.45 | TtJL18_2251 | -
2-deoxy-D-ribose-5-phosphate acetaldehyde-lyase (D-glyceraldehyde-3-phosphate-forming) | D-glyceraldehyde 3-phosphate + acetaldehyde <-> 2-deoxy-D-ribofuranose 5-phosphate(2-) | intracellular | 4.1.2.4 | TtJL18_0870 | -
2-deoxy-D-ribose 1-phosphate 1,5-phosphomutase | 2-deoxy-alpha-D-ribose 1-phosphate(2-) <-> 2-deoxy-D-ribofuranose 5-phosphate(2-) | intracellular | 5.4.2.7 | TtJL18_0057 | -
Sedoheptulose-7-phosphate:D-glyceraldehyde-3-phosphate glycolaldehyde transferase | sedoheptulose 7-phosphate(2-) + D-glyceraldehyde 3-phosphate <-> D-xylulose 5-phosphate(2-) + D-ribose 5-phosphate | intracellular | 2.2.1.1 | TtJL18_1811 | -
ATP:D-ribose-5-phosphate diphosphotransferase | H(+) + AMP + 5-phosphoribosyl diphosphate <-> ATP + D-ribose 5-phosphate | intracellular | 2.7.6.1 | TtJL18_0408 or TtJL18_0496 | -
D-Ribose 1,5-phosphomutase | alpha-D-ribose 1-phosphate(2-) <-> D-ribose 5-phosphate | intracellular | 5.4.2.2, 5.4.2.7 | TtJL18_0057 or TtJL18_0027 | -
D-ribose-5-phosphate aldose-ketose-isomerase | D-ribulose 5-phosphate(2-) <-> D-ribose 5-phosphate | intracellular | 5.3.1.20, 5.3.1.6 | TtJL18_0751 | -
D-Ribulose-5-phosphate 3-epimerase | D-xylulose 5-phosphate(2-) <-> D-ribulose 5-phosphate(2-) | intracellular | 5.1.3.1 | TtJL18_1809 | -
D-Fructose 6-phosphate:D-glyceraldehyde-3-phosphate glycolaldehyde transferase | D-xylulose 5-phosphate(2-) + D-erythrose 4-phosphate(2-) <-> D-glyceraldehyde 3-phosphate + beta-D-fructofuranose 6-phosphate(2-) | intracellular | 2.2.1.1 | TtJL18_1811 | -
sedoheptulose-7-phosphate:D-glyceraldehyde-3-phosphate glyceronetransferase | D-erythrose 4-phosphate(2-) + beta-D-fructofuranose 6-phosphate(2-) <-> sedoheptulose 7-phosphate(2-) + D-glyceraldehyde 3-phosphate | intracellular | 2.2.1.2 | TtJL18_0994 | -
D-glyceraldehyde 3-phosphate:NADP+ oxidoreductase | H2O + NADP(+) + D-glyceraldehyde 3-phosphate <-> 2 H(+) + 3-phospho-D-glycerate + NADPH | intracellular | 1.2.1.9 | TtJL18_1700 or TtJL18_1872 | -
ATP:D-fructose-6-phosphate 1-phosphotransferase | H(+) + D-fructofuranose 1,6-bisphosphate(4-) + ADP <-> ATP + beta-D-fructofuranose 6-phosphate(2-) | intracellular | 2.7.1.11 | TtJL18_2048 or TtJL18_0601 or TtJL18_1069 | -
D-Fructose-1,6-bisphosphate 1-phosphohydrolase | H2O + D-fructofuranose 1,6-bisphosphate(4-) <-> beta-D-fructofuranose 6-phosphate(2-) + phosphate | intracellular | 3.1.3.11 | TtJL18_0601 or TtJL18_1069 or TtJL18_2048 | -
alpha-D-Glucose 6-phosphate ketol-isomerase | beta-D-fructofuranose 6-phosphate(2-) <-> alpha-D-glucose 6-phosphate(2-) | intracellular | 5.3.1.9 | TtJL18_0113 | -
alpha-D-Glucose 6-phosphate ketol-isomerase | alpha-D-glucose 6-phosphate(2-) <-> beta-D-glucose 6-phosphate(2-) | intracellular | 5.1.3.15, 5.3.1.9 | TtJL18_0113 | -
ADP:D-fructose-6-phosphate 1-phosphotransferase | H(+) + AMP + D-fructofuranose 1,6-bisphosphate(4-) <-> ADP + beta-D-fructofuranose 6-phosphate(2-) | intracellular | 2.7.1.146 | TtJL18_0601 or TtJL18_1069 or TtJL18_2048 | -
glyceraldehyde ferredoxin oxidoreductase | H(+) + reduced ferredoxin + D-glycerate <-> oxidized ferredoxin + H2O + D-glyceraldehyde | intracellular | 1.2.7.5 | TtJL18_1700 or TtJL18_1872 | -

Genes: TtJL18_0271, TtJL18_1069, TtJL18_2048, TtJL18_0601, TtJL18_0113, TtJL18_2245, TtJL18_0057, TtJL18_0870, TtJL18_0408, TtJL18_0496, TtJL18_0027, TtJL18_1811, TtJL18_0751, TtJL18_1809, TtJL18_2251, TtJL18_0994, TtJL18_1700, TtJL18_1872

Subsystem: Pentose phosphate pathway